AGORA2 Escherichia coli 2747800: Phenylpropanoid biosynthesis
Organism: Escherichia coli 2747800
4 reactions and 2 genes.

1. Coniferyl aldehyde:NADP oxidoreductase
   Coniferaldehyde + H2O + NADP+ ⇌ Ferulate + 2 H+ + NADPH  (cytosol)
   Genes: EC2747800_RS07180 or WP_001732872.1

2. Coniferyl aldehyde:NAD oxidoreductase
   Coniferaldehyde + H2O + NAD+ ⇌ Ferulate + 2 H+ + NADH  (cytosol)
   Genes: WP_001732872.1 or EC2747800_RS07180

3. sinapoyl aldehyde:NADP oxidoreductase
   H2O + NADP+ + Sinapaldehyde ⇌ 2 H+ + NADPH + Sinapate  (cytosol)
   Genes: WP_001732872.1 or EC2747800_RS07180

4. sinapoyl aldehyde:NAD oxidoreductase
   H2O + NAD+ + Sinapaldehyde ⇌ 2 H+ + NADH + Sinapate  (cytosol)
   Genes: EC2747800_RS07180 or WP_001732872.1